filtered-Reactions.tbl (DriesClose/Validation-PaRMMoSaHN): thiazole component of thiamine diphosphate biosynthesis I
Organism: an organism or community that the file does not name
3 reactions and 5 genes.

1. 1-Deoxy-D-xylulose-5-phosphate pyruvate-lyase (carboxylating), EC 2.2.1.7, 4.1.3.37
   H+ + Pyruvate + Glyceraldehyde3-phosphate -> CO2 + 1-deoxy-D-xylulose5-phosphate  (cytosol)
   Genes: MAHDIM_08040 or MAHDIM_09425
   KEGG R05636; MetaNetX MNXR97831

2. RXN-9787, EC 2.8.1.7
   L-Cysteine + a [ThiI sulfur-carrier protein]-L-cysteine -> L-Alanine + a ThiI persulfide  (cytosol)
   Genes: MAHDIM_02960 or MAHDIM_10165 or MAHDIM_10810

3. RXN-9788, EC 2.8.1.7
   2 Reducedferredoxin + a ThiI persulfide + Adenylated-ThiS-Proteins -> AMP + 2 Oxidizedferredoxin + a [ThiI sulfur-carrier protein]-L-cysteine + C-terminal Gly-NH-CH(2)-C(O)SH residue  (cytosol)
   Genes: MAHDIM_02960 or MAHDIM_10165 or MAHDIM_10810

Genes: MAHDIM_08040, MAHDIM_09425, MAHDIM_02960, MAHDIM_10165, MAHDIM_10810